One subsystem of AGORA 1.03 Bacillus vallismortis DV1-F-3, a genome-scale metabolic model of Bacillus vallismortis DV1-F-3: 6 reactions and 12 genes.

- 4 H+ [cytosol] + 0.5 O2 [cytosol] + Ubiquinol-8 [cytosol] → H2O [cytosol] + 4 H+ [extracellular space] + Ubiquinone-8 [cytosol]. Cytochrome Cbb3 oxidase (Ubiquinol), encoded by 1051502.3.peg.1517 and 1051502.3.peg.1518 and 1051502.3.peg.1519 and 1051502.3.peg.1520.
- 4 H+ [cytosol] + Menaquinol 8 [cytosol] + 0.5 O2 [cytosol] → H2O [cytosol] + 4 H+ [extracellular space] + Menaquinone 8 [cytosol]. Cytochrome oxidase, proton pump (Menaquinol), encoded by 1051502.3.peg.1517 and 1051502.3.peg.1518 and 1051502.3.peg.1519 and 1051502.3.peg.1520.
- H2O + Diphosphate → H+ + 2 phosphate in the cytosol. Inorganic Diphosphatase (EC 3.6.1.1), encoded by g.23549.CDS.1527.
- 2 Ferrocytochrome C + 2 H+ + 0.5 O2 → 2 Ferricytochrome c + H2O in the cytosol. cytochrome-c oxidase (2 protons), encoded by g.23549.CDS.726 or g.23549.CDS.369 or g.23549.CDS.661 or g.23549.CDS.445.
- 2 Ferricytochrome c [cytosol] + H+ [cytosol] + Menaquinol 7 [cytosol] ⇌ 2 Ferrocytochrome C [cytosol] + 3 H+ [extracellular space] + Menaquinone 7 [cytosol]. Cytochrome-c reductase (menaquinol 7: 3 protons), encoded by g.23549.CDS.3752 and g.23549.CDS.3578 and g.23549.CDS.3355.
- 2 Ferrocytochrome C [cytosol] + 6 H+ [cytosol] + 0.5 O2 [cytosol] → 2 Ferricytochrome c [cytosol] + H2O [cytosol] + 4 H+ [extracellular space]. cytochrome-c oxidase (H+/e- = 2) (EC 1.9.3.1), encoded by g.23549.CDS.661 and g.23549.CDS.726 and g.23549.CDS.445 and g.23549.CDS.369.

Subsystem: Oxidative phosphorylation